Lysine biosynthesis in an organism or community that the file does not name
Subsystem of unknown_taxon_SEED_model (freiburgermsu/CommScores), a genome-scale metabolic model of an organism or community that the file does not name. It holds 15 reactions and 27 genes.
The model file names no subsystems; reactions are grouped by the subsystem or pathway that their identifiers have in BiGG, VMH, KEGG or MetaCyc, so a group may be only a fragment of its pathway.

- ATP + L-2-Aminoadipate => PPi + alpha-Aminoadipoyl-C6-AMP in the cytosol. L-2-Aminoadipate-6-semialdehyde:NAD(P)+ 6-oxidoreductase (EC 1.2.1.31), encoded by PP_S15_assembly.RAST.CDS.2906 or PP_S15_assembly.RAST.CDS.2906_mRNA.
- alpha-Aminoadipoyl-C6-AMP + Holo-Lys2 => AMP + H+ + Aminoadip.-S in the cytosol. L-2-Aminoadipate-6-semialdehyde:NAD(P)+ 6-oxidoreductase (EC 1.2.1.31), encoded by PP_S15_assembly.RAST.CDS.2906 or PP_S15_assembly.RAST.CDS.2906_mRNA.
- NADPH + H+ + Aminoadip.-S <=> NADP + 2-Aminoadipate 6-semialdehyde + Holo-Lys2 in the cytosol. L-2-Aminoadipate-6-semialdehyde:NAD(P)+ 6-oxidoreductase (EC 1.2.1.31), encoded by PP_S15_assembly.RAST.CDS.2906 or PP_S15_assembly.RAST.CDS.2906_mRNA.
- 2-Oxoglutarate + N-Succinyl-L-2,6-diaminopimelate <=> L-Glutamate + N-Succinyl-L-2-amino-6-oxopimelate in the cytosol. N Succinyl L 2 6 diaminoheptanedioate 2 oxoglutarate amino transferase (EC 2.6.1.17), encoded by PP_S15_assembly.RAST.CDS.2051.
- H2O + N-Succinyl-L-2,6-diaminopimelate <=> Succinate + LL-2,6-Diaminopimelate in the cytosol. N-Succinyl-LL-2,6-diaminoheptanedioate amidohydrolase (EC 3.5.1.18), encoded by PP_S15_assembly.RAST.CDS.2043 or PP_S15_assembly.RAST.CDS.2043_mRNA.
- LL-2,6-Diaminopimelate <=> meso-2,6-Diaminopimelate in the cytosol. LL-2,6-Diaminoheptanedioate 2-epimerase (EC 5.1.1.7), encoded by PP_S15_assembly.RAST.CDS.1399 or PP_S15_assembly.RAST.CDS.1399_mRNA.
- ATP + meso-2,6-Diaminopimelate + UDP-N-acetylmuramoyl-L-alanyl-D-glutamate => ADP + Phosphate + H+ + UDP-N-acetylmuramoyl-L-alanyl-D-gamma-glutamyl-meso-2-6-diaminopimelate in the cytosol. UDP N acetylmuramoyl L alanyl D glutamate L meso 2 6 diaminoheptanedioate gamma ligase ADP forming (EC 6.3.2.13), encoded by PP_S15_assembly.RAST.CDS.1845 or PP_S15_assembly.RAST.CDS.1845_mRNA.
- ATP + Ala-Ala + UDP-N-acetylmuramoyl-L-alanyl-D-gamma-glutamyl-meso-2-6-diaminopimelate => ADP + Phosphate + H+ + UDP-N-acetylmuramoyl-L-alanyl-D-glutamyl-6-carboxy-L-lysyl-D-alanyl- D-alanine in the cytosol. UDP N acetylmuramoyl L alanyl D glutamyl meso 2 6 diaminoheptanedioate D alanyl D alanine ligaseADP forming (EC 6.3.2.10, 6.3.2.15), encoded by PP_S15_assembly.RAST.CDS.1846 or PP_S15_assembly.RAST.CDS.1846_mRNA.
- H+ + meso-2,6-Diaminopimelate => CO2 + L-Lysine in the cytosol. meso 2 6 diaminoheptanedioate carboxy lyase L lysine forming (EC 4.1.1.20), encoded by PP_S15_assembly.RAST.CDS.1398 or PP_S15_assembly.RAST.CDS.1398_mRNA or PP_S15_assembly.RAST.CDS.4183 or PP_S15_assembly.RAST.CDS.4183_mRNA.
- Pyruvate + L-Aspartate4-semialdehyde => H2O + H+ + (2S,4S)-4-Hydroxy-2,3,4,5-tetrahydrodipicolinate in the cytosol. L-aspartate-4-semialdehyde hydro-lyase [adding pyruvate and cyclizing; (2S,4S)-4-hydroxy-2,3,4,5-tetrahydrodipicolinate-forming] (EC 4.3.3.7), encoded by (PP_S15_assembly.RAST.CDS.557 or PP_S15_assembly.RAST.CDS.557_mRNA) and (PP_S15_assembly.RAST.CDS.4208 or PP_S15_assembly.RAST.CDS.4208_mRNA) and (PP_S15_assembly.RAST.CDS.2258 or PP_S15_assembly.RAST.CDS.2258_mRNA).
- H2O + NADP + tetrahydrodipicolinate <=> NADPH + H+ + (2S,4S)-4-Hydroxy-2,3,4,5-tetrahydrodipicolinate in the cytosol. 2,3,4,5-tetrahydrodipicolinate:NADP+ 4-oxidoreductase, encoded by PP_S15_assembly.RAST.CDS.373 or PP_S15_assembly.RAST.CDS.373_mRNA or PP_S15_assembly.RAST.CDS.5230 or PP_S15_assembly.RAST.CDS.5230_mRNA.
- H2O + NAD + tetrahydrodipicolinate <=> NADH + H+ + (2S,4S)-4-Hydroxy-2,3,4,5-tetrahydrodipicolinate in the cytosol. 2,3,4,5-tetrahydrodipicolinate:NAD+ 4-oxidoreductase (EC 1.17.1.8), encoded by PP_S15_assembly.RAST.CDS.373 or PP_S15_assembly.RAST.CDS.373_mRNA or PP_S15_assembly.RAST.CDS.5230 or PP_S15_assembly.RAST.CDS.5230_mRNA.
- L-2-Amino-6-oxopimelate => H2O + H+ + tetrahydrodipicolinate in the cytosol. rxn03012 (EC 3.5.99.-), encoded by unknown gene.
- H2O + Succinyl-CoA + tetrahydrodipicolinate => CoA + N-Succinyl-L-2-amino-6-oxopimelate in the cytosol. Succinyl CoA 2 3 4 5 tetrahydropyridine 2 6 dicarboxylate N succinyltransferase (EC 2.3.1.117), encoded by PP_S15_assembly.RAST.CDS.2048 or PP_S15_assembly.RAST.CDS.2048_mRNA.
- NADP + tetrahydrodipicolinate <=> NADPH + H+ + Dihydrodipicolinate in the cytosol. 2,3,4,5-Tetrahydrodipicolinate:NADP+ oxidoreductase (EC 1.3.1.26), encoded by PP_S15_assembly.RAST.CDS.373 or PP_S15_assembly.RAST.CDS.373_mRNA or PP_S15_assembly.RAST.CDS.5230 or PP_S15_assembly.RAST.CDS.5230_mRNA.